Path2Models BMID000000142122: Riboflavin metabolism
Organism: Desulfurococcus fermentans DSM 16532
3 reactions and 2 genes.
The model assigns no subsystems; reactions are grouped by the KEGG pathway of their KEGG reaction, so a group may be only a fragment of its pathway. Arrows are two-way because the pipeline did not curate directions.

1. CTP:riboflavin 5'-phosphotransferase, EC 2.7.1.161
   H(+) + CDP + flavin mononucleotide ⇌ riboflavin + CTP(3-)  (intracellular)
   Genes: DESFE_RS05435

2. ATP:riboflavin 5'-phosphotransferase, EC 2.7.1.26
   H(+) + flavin mononucleotide + ADP ⇌ riboflavin + ATP  (intracellular)
   Genes: DESFE_RS05435

3. ATP:FMN adenylyltransferase, EC 2.7.7.2
   H(+) + ATP + flavin mononucleotide ⇌ diphosphate(3-) + FAD  (intracellular)
   Genes: DESFE_RS03785